Glyoxylate and dicarboxylate metabolism in Mycolicibacterium fortuitum
Subsystem of Mycobacterium_fortuitum_subsp_fortuitum_DSM_46621 (opencobra/cobratoolbox), a genome-scale metabolic model of Mycolicibacterium fortuitum. It holds 9 reactions and 32 genes.

1. Formate Dehydrogenase (FDH), EC 1.2.1.2
   Formate + Nicotinamide adenine dinucleotide => carbon dioxide + Nicotinamide adenine dinucleotide - reduced  (cytosol)
   Genes: g.25575.CDS.973 or g.25575.CDS.788

2. Glycoaldehyde:CO2 ligase (GCALDL)
   carbon dioxide + glycolaldehyde => proton + 3-hydroxypyruvate  (cytosol)
   Genes: g.25575.CDS.1242 or g.25575.CDS.1761 or g.25575.CDS.1208 or g.25575.CDS.685

3. hydroxypyruvate isomerase (HPYRI), EC 5.3.1.22
   3-hydroxypyruvate <=> 2-Hydroxy-3-oxopropanoate  (cytosol)
   Genes: g.25575.CDS.3818

4. tartronate semialdehyde reductase (TRSARr), EC 1.1.1, 1.1.1.60
   2-Hydroxy-3-oxopropanoate + proton + Nicotinamide adenine dinucleotide - reduced <=> D-glycerate + Nicotinamide adenine dinucleotide  (cytosol)
   Genes: (g.25575.CDS.322 or g.25575.CDS.702) or (g.25575.CDS.702 or g.25575.CDS.322)

5. (R,R)-tartrate carboxy-lyase (D-glycerate-forming) (TARCGLYL)
   proton + L-tartrate <=> carbon dioxide + D-glycerate  (cytosol)
   Genes: g.25575.CDS.5001 or g.25575.CDS.5157

6. tartronate semialdehyde reductase, NADP (TRSARry)
   2-Hydroxy-3-oxopropanoate + proton + Nicotinamide adenine dinucleotide phosphate - reduced => D-glycerate + Nicotinamide adenine dinucleotide phosphate  (cytosol)
   Genes: (g.25575.CDS.702 or g.25575.CDS.322) or (g.25575.CDS.322 or g.25575.CDS.702)

7. Glyoxylate synthase, reversible (GLXS)
   Coenzyme A + proton + (S)-malate(2-) <=> Acetyl-CoA + glyoxylate + Water  (cytosol)
   Genes: 1214102.3.peg.2681

8. Glyoxylate Oxidase (GLXO1)
   glyoxylate + Water + Nicotinamide adenine dinucleotide => 2 proton + Nicotinamide adenine dinucleotide - reduced + oxalate(2-)  (cytosol)
   Genes: g.25575.CDS.1102 or g.25575.CDS.1581 or g.25575.CDS.338 or g.25575.CDS.3122 or g.25575.CDS.3027 or g.25575.CDS.764 or g.25575.CDS.1200 or g.25575.CDS.5724 or g.25575.CDS.5177 or g.25575.CDS.4234 or g.25575.CDS.483 or g.25575.CDS.472 or g.25575.CDS.5244 or g.25575.CDS.2874 or g.25575.CDS.5464 or g.25575.CDS.1653 or g.25575.CDS.471 or g.25575.CDS.481 or g.25575.CDS.3968

9. Phosphoglycolate Phosphatase (PGLYCP), EC 3.1.3.18
   2-phosphonatoglycolate(3-) + Water => glycolate + hydrogenphosphate  (cytosol)
   Genes: g.25575.CDS.2096